v4.1.2 (Halion1/dFBA-Y.lipo): genome-scale metabolic model of Yarrowia lipolytica
File iYalinewPathways-Alltogether-Exchange-2.xml in the GitHub repository Halion1/dFBA-Y.lipo.

The model has 1936 reactions, 1680 metabolites and 850 genes. Metabolites by compartment: cytoplasm 582, mitochondrion 284, extracellular 167, peroxisome 123, endoplasmic reticulum membrane 103, endoplasmic reticulum 89, lipid particle 79, Golgi 71, cell envelope 49, nucleus 46, mitochondrial membrane 36, vacuole 18, vacuolar membrane 17, Golgi membrane 16.

Subsystems (reactions, genes):
- Reactions with no subsystem: 668, 183
- Biosynthesis of secondary metabolites: 401, 246
- Biosynthesis of antibiotics: 279, 200
- Exchange and demand reactions: 160, 0
- Biosynthesis of amino acids: 138, 97
- Fatty acid metabolism: 106, 33
- Carbon metabolism: 102, 98
- Purine metabolism: 85, 52
- Peroxisome: 83, 24
- Fatty acid degradation: 81, 25
- Sphingolipid metabolism: 80, 10
- Biosynthesis of unsaturated fatty acids: 79, 17
- Pyrimidine metabolism: 77, 29
- Gluconeogenesis: 68, 49
- Glycolysis: 68, 49
- Valine, leucine and isoleucine degradation: 55, 26
- 2-Oxocarboxylic acid metabolism: 54, 30
- Cysteine and methionine metabolism: 52, 35
- Inositol phosphate metabolism: 51, 18
- Pyruvate metabolism: 50, 47
- Glycerophospholipid metabolism: 46, 30
- Glycine, serine and threonine metabolism: 42, 33
- Fatty acid elongation: 42, 7
- Terpenoid backbone biosynthesis: 36, 15
- Aminoacyl-tRNA biosynthesis: 36, 35
- Phenylalanine, tyrosine and tryptophan biosynthesis: 35, 20
- Glyoxylate and dicarboxylate metabolism: 35, 41
- Arginine and proline metabolism: 33, 19
- Tyrosine metabolism: 33, 18
- Citrate cycle (TCA cycle): 33, 31
- Fatty acid biosynthesis: 32, 15
- Glycerolipid metabolism: 31, 29
- Alanine, aspartate and glutamate metabolism: 30, 21
- Nicotinate and nicotinamide metabolism: 30, 20
- One carbon pool by folate: 29, 17
- Pantothenate and CoA biosynthesis: 25, 17
- Tryptophan metabolism: 25, 24
- Phosphatidylinositol signaling system: 25, 8
- Steroid biosynthesis: 25, 19
- Propanoate metabolism: 23, 28
- Amino sugar and nucleotide sugar metabolism: 23, 26
- Glutathione metabolism: 23, 21
- Valine, leucine and isoleucine biosynthesis: 22, 11
- Arginine biosynthesis: 22, 15
- Pentose phosphate pathway: 21, 20
- Histidine metabolism: 20, 11
- Starch and sucrose metabolism: 19, 26
- Phenylalanine metabolism: 19, 12
- beta-Alanine metabolism: 19, 11
- Fructose and mannose metabolism: 19, 15
- Lysine degradation: 18, 18
- Sulfur metabolism: 16, 35
- Lysine biosynthesis: 16, 13
- Oxidative phosphorylation: 16, 64
- Autophagy - yeast: 15, 6
- Pentose and glucuronate interconversions: 15, 23
- Porphyrin and chlorophyll metabolism: 14, 13
- Thiamine metabolism: 13, 7
- Galactose metabolism: 13, 10
- Model specific: 12, 0
- Riboflavin metabolism: 12, 9
- Folate biosynthesis: 12, 8
- Alkane metabolism: 12, 13
- Selenocompound metabolism: 11, 11
- Biotin metabolism: 11, 12
- Ubiquinone and other terpenoid-quinone biosynthesis: 10, 11
- ABC transporters: 10, 2
- Butanoate metabolism: 9, 8
- Vitamin B6 metabolism: 8, 4
- Glycosylphosphatidylinositol (GPI)-anchor biosynthesis: 7, 9
- Transport, ER membrane to vacuolar membrane: 7, 0
- Transport, ER membrane to cell envelope: 7, 0
- Transport, extracellular: 7, 2
- MAPK signaling pathway - yeast: 6, 15
- Synthesis and degradation of ketone bodies: 6, 5
- Transport, ER membrane to lipid particle: 6, 0
- Longevity regulating pathway - multiple species: 5, 7
- Meiosis - yeast: 5, 4
- Transport, ER membrane to Golgi membrane: 5, 0
- Nitrogen metabolism: 4, 4
- Transport, ER membrane to mitochondrial membrane: 4, 0
- C5-Branched dibasic acid metabolism: 3, 3
- Monobactam biosynthesis: 3, 3
- N-Glycan biosynthesis: 3, 3
- RNA degradation: 3, 2
- Taurine and hypotaurine metabolism: 3, 3
- Sesquiterpenoid and triterpenoid biosynthesis: 3, 2
- Transport, ER membrane: 3, 0
- Transport, lipid particle: 3, 0
- Atrazine degradation: 2, 3
- Other types of O-glycan biosynthesis: 2, 7
- Various types of N-glycan biosynthesis: 2, 5
- Phosphonate and phosphinate metabolism: 2, 2
- Carbapenem biosynthesis: 2, 2
- Phagosome: 2, 13
- AGE-RAGE signaling pathway in diabetic complications: 2, 1
- Transport, envelope: 2, 0
- Transport, nucleus: 2, 0
- Transport, mitochondrial membrane: 2, 0
- Transport, peroxisome: 2, 3
- Cell cycle - yeast: 1, 1
- Mannose type O-glycan biosynthesis: 1, 3
- Sulfur relay system: 1, 2
- Transport, vacuolar membrane: 1, 0
- Transport, ER membrane to nucleus: 1, 0
- Transport, mitochondrion: 1, 0

Biomass reaction Biomass production: 0.0757 AMP + 86.7881 ATP + 0.4068 chitin + 0.0578 CMP + 0.0383 dAMP + 0.0377 dCMP + 0.0377 dGMP + 0.0383 dTMP + 0.093 GMP + 0.0032 trehalose + 0.0623 UMP + 0.4415 (1-3)-beta-D-glucan + 0.1104 mannan + protein + lipids => 86.7881 ADP + 86.7881 phosphate + biomass